Histidine metabolism in Dietzia maris
Subsystem of 37915.26 (emmamglass/ProbioticsAndWomensHealth), a genome-scale metabolic model of Dietzia maris. It holds 14 reactions and 21 genes.
The model file names no subsystems; reactions are grouped by the subsystem or pathway that their identifiers have in BiGG, VMH, KEGG or MetaCyc, so a group may be only a fragment of its pathway.
Gene identifiers with a prefix, such as nod:FOH10_20470, appear to be sequence matches in KEGG and can belong to other species.

reaction | equation | compartment | EC | gene rule | PMID
N-Methylhistamine:Oxygen Oxidoreductase (Deaminating) (Copper-Containing) | 3-Methylhistamine + H2O + O2 => Methylimidazoleacetaldehyde + NH3 + H2O2 | cytosol | 1.4.3.4 | nod:FOH10_20470 | -
Imidazole acetaldehyde:NAD+ oxidoreductase | Imidazole acetaldehyde + H2O + NAD <=> 4-Imidazoleacetate + NADH + 2 H+ | cytosol | 1.2.1.3 | dlu:A6035_11700 or dlu:A6035_05110 or cad:Curi_c27520 or sld:T261_0279 or diz:CT688_14905 | -
Histidinol dehydrogenase | L-Histidinol + NAD <=> NADH + H+ + L-Histidinal | cytosol | 1.1.1.23 | dit:C3V38_12555 | -
Histidinal dehydrogenase | L-Histidinal + H2O + NAD <=> NADH + 2 H+ + L-Histidine | cytosol | 1.1.1.23 | dit:C3V38_12555 | -
S-adenosyl-L-methionine:L-histidine Nalpha-methyltransferase | L-Histidine + 3 S-Adenosyl-L-methionine <=> Hercynine + 3 S-Adenosyl-homocysteine + 3 H+ | cytosol | 2.1.1.44 | dlu:A6035_14115 or scl:sce7073 | -
4-imidazolone-5-propanoate amidohydrolase | 4-Imidazolone-5-propanoate + H2O => N-Formimino-L-glutamate | cytosol | 3.5.2.7 | mlo:mlr8319 | -
4,5-Dihydro-4-oxo-5-imidazolepropanoate hydro-lyase | 4-Imidazolone-5-propanoate <=> Urocanate + H2O | cytosol | 4.2.1.49 | rsa:RSal33209_1322 | -
Phosphoribosyladenosine Triphosphate:Pyrophosphate Phosphoribosyltransferase | ATP + PRPP => PPi + H+ + Phosphoribosyl-ATP | cytosol | 2.4.2.17 | dit:C3V38_13735 | -
Phosphoribosyl-Atp Pyrophosphatase | Phosphoribosyl-ATP + H2O => Phosphoribosyl-AMP + PPi + 2 H+ | cytosol | 3.6.1.31 | dit:C3V38_13740 | -
1-(5-phospho-D-ribosyl)-AMP 1,6-hydrolase | H2O + Phosphoribosyl-AMP <=> phosphoribosylformiminoaicar-phosphate | cytosol | 3.5.4.19 | dlu:A6035_06865 | -
1-(5-Phosphoribosyl)-5-[(5-Phosphoribosylamino)Methylideneamino]Imidazole-4-Carboxamide Ketol-Isomerase | phosphoribosylformiminoaicar-phosphate <=> phosphoribulosylformimino-AICAR-phosphate | cytosol | 5.3.1.16 | bamp:B938_16485 | -
GLUTAMIDOTRANS-RXN | phosphoribulosylformimino-AICAR-phosphate + L-Glutamine => D-erythro-imidazol-glycerol-phosphate + L-Glutamate + H+ + AICAR | cytosol | 2.4.2.-, 4.1.3.-, 4.3.2.10 | dit:C3V38_12595 or dlu:A6035_06840 | -
5-Amino-2-oxopentanoate:2-oxoglutarate aminotransferase | imidazole acetol-phosphate + L-Glutamate <=> L-histidinol-phosphate + 2-Oxoglutarate | cytosol | 2.6.1.9 | dlu:A6035_02060 or dlu:A6035_06085 or dit:C3V38_12560 | -
D-erythro-1-(Imidazol-4-yl)glycerol 3-phosphate hydro-lyase | D-erythro-imidazol-glycerol-phosphate => H2O + imidazole acetol-phosphate | cytosol | 4.2.1.19 | dit:C3V38_12565 | -

Genes: dlu:A6035_02060, dlu:A6035_06085, dit:C3V38_12560, nod:FOH10_20470, dlu:A6035_14115, scl:sce7073, dlu:A6035_11700, dlu:A6035_05110, cad:Curi_c27520, sld:T261_0279, diz:CT688_14905, dit:C3V38_12555, dit:C3V38_12595, dlu:A6035_06840, mlo:mlr8319, rsa:RSal33209_1322, dit:C3V38_13740, dit:C3V38_12565, dit:C3V38_13735, dlu:A6035_06865, bamp:B938_16485